One subsystem of P1_B4 (Mvgnu/glyclact), a genome-scale metabolic model of an organism or community that the file does not name: 8 reactions and 4 genes.
The model file names no subsystems; reactions are grouped by the subsystem or pathway that their identifiers have in BiGG, VMH, KEGG or MetaCyc, so a group may be only a fragment of its pathway.

- 4-aminobenzoate-glutamate [extracellular space] + H+ [extracellular space] → 4-aminobenzoate-glutamate [cytosol] + H+ [cytosol]. ABG4t2, encoded by PKLBCIOL_02029.
- Chorismate [extracellular space] + H+ [extracellular space] → Chorismate [cytosol] + H+ [cytosol]. Chorismate transport inout via proton symport, no gene assigned.
- 2-Dehydro-3-deoxy-D-gluconate [extracellular space] + H+ [extracellular space] → 2-Dehydro-3-deoxy-D-gluconate [cytosol] + H+ [cytosol]. 2-dehydro-3-deoxy-D-gluconate transport via proton symport, reversible, no gene assigned.
- Beta D-Galactose [extracellular space] + H+ [extracellular space] → Beta D-Galactose [cytosol] + H+ [cytosol]. GALt2_3, no gene assigned.
- H+ [extracellular space] + L-Malate [cytosol] → H+ [cytosol] + L-Malate [extracellular space]. MALt3r, encoded by PKLBCIOL_00086.
- H+ [extracellular space] + D-Sorbitol [extracellular space] → H+ [cytosol] + D-Sorbitol [cytosol]. D sorbitol transport in via proton symport, no gene assigned.
- L-Aspartate [extracellular space] + Sodium [extracellular space] → L-Aspartate [cytosol] + Sodium [cytosol]. Major Facilitator(MFS) TCDB:2.A.18.6.3, encoded by PKLBCIOL_01468.
- Sodium [extracellular space] + Phosphate [extracellular space] → Sodium [cytosol] + Phosphate [cytosol]. Major Facilitator(MFS) TCDB:2.A.1.14.6, encoded by PKLBCIOL_02526.

Genes: PKLBCIOL_02029, PKLBCIOL_00086, PKLBCIOL_01468, PKLBCIOL_02526

Subsystem: Secondary transporters